One subsystem of AGORA2 Staphylococcus aureus M0978, a genome-scale metabolic model of Staphylococcus aureus M0978, version 2.01: 9 reactions and 6 genes.

reaction | equation | compartment | EC | gene rule | PMID
6-phospho-beta-galactosidase | H2O + Lactose 6-phosphate <=> 6-Phospho-D-galactose + D-glucose | cytosol | 3.2.1.85 | - | -
6-phospho-beta-galactosidase | H2O + Lactose 6-phosphate <=> 6-Phospho-D-galactose + beta D-glucose | cytosol | 3.2.1.85 | WUO_RS13120 | -
galactose-6-phosphate isomerase | 6-Phospho-D-galactose <=> D-Tagatose 6-phosphate | cytosol | 5.3.1.26 | - | -
Galactitol-1-phosphate dehydrogenase | Galactitol 1-phosphate + NAD+ <=> H+ + NADH + D-Tagatose 6-phosphate | cytosol | 1.1.1.251 | WUO_RS16610 | -
Galactokinase | ATP + D-Galactose => ADP + D-galactopyranose 1-phosphate + H+ | cytosol | 2.7.1.6 | - | -
UDPglucose-Hexose-1-Phosphate Uridylyltransferase | D-galactopyranose 1-phosphate + UDPglucose <=> D-Glucose 1-phosphate + UDP-D-galactose(2-) | cytosol | 2.7.7.12 | - | -
UTP-Glucose-1-Phosphate Uridylyltransferase | D-Glucose 1-phosphate + H+ + UTP <=> Diphosphate + UDPglucose | cytosol | 2.7.7.9 | WUO_RS14615 | -
UDPglucose 4-Epimerase | UDPglucose <=> UDP-D-galactose(2-) | cytosol | 5.1.3.2 | WUO_RS16015 or WUO_RS16190 | -
Tagatose-bisphosphate aldolase | D-Tagatose 1,6-biphosphate <=> Dihydroxyacetone phosphate + Glyceraldehyde 3-phosphate | cytosol | 4.1.2.40 | WUO_RS13135 | -

Genes: WUO_RS13120, WUO_RS14615, WUO_RS16610, WUO_RS13135, WUO_RS16015, WUO_RS16190

Subsystem: Galactose metabolism